EMBL GEMs Muribaculum intestinale YL27: genome-scale metabolic model of Muribaculum intestinale YL27
Built automatically with CarveMe from the RefSeq genome (Machado et al. 2018, PMID 30192979).

The model has 1279 reactions, 975 metabolites and 478 genes. Metabolites by compartment: cytosol 672, periplasm 168, extracellular space 135.
The model file names no subsystems; reactions are grouped by the subsystem or pathway that their identifiers have in BiGG, VMH, KEGG or MetaCyc, so a group may be only a fragment of its pathway.

Subsystems (reactions, genes):
- Exchange and demand reactions: 132, 0
- Cell Envelope Biosynthesis: 117, 32
- Glycerophospholipid metabolism: 103, 12
- Transport, Inner Membrane: 95, 20
- Cofactor and Prosthetic Group Biosynthesis: 92, 72
- Nucleotide Salvage Pathway: 90, 37
- Transport, Outer Membrane Porin: 68, 3
- Alternate Carbon Metabolism: 58, 53
- Transport: 57, 23
- Transport, extracellular: 30, 14
- Membrane Lipid Metabolism: 25, 9
- Purine and Pyrimidine Biosynthesis: 22, 23
- Inorganic Ion Transport and Metabolism: 22, 20
- Tyrosine, Tryptophan, and Phenylalanine Metabolism: 20, 24
- Arginine and proline metabolism: 19, 15
- Lipopolysaccharide Biosynthesis / Recycling: 19, 13
- Methionine Metabolism: 16, 9
- Glycolysis / Gluconeogenesis: 16, 23
- Valine, leucine, and isoleucine metabolism: 15, 9
- Transport, Outer Membrane: 14, 5
- Folate Metabolism: 14, 14
- Murein Biosynthesis: 12, 4
- Murein Recycling: 12, 11
- Reactions with no subsystem: 12, 8
- Threonine and Lysine Metabolism: 12, 12
- Cysteine Metabolism: 11, 8
- Histidine metabolism: 10, 9
- Oxidative Phosphorylation: 10, 12
- Glycine and Serine Metabolism: 9, 9
- Pentose phosphate pathway: 8, 6
- Alanine and Aspartate Metabolism: 7, 8
- Amino Acid Metabolism: 6, 4
- Glutamate metabolism: 5, 6
- Nucleotides and nucleic acids: 4, 1
- Pyruvate metabolism: 4, 6
- Nucleotide Metabolism: 4, 4
- Nitrogen metabolism: 4, 3
- Methylglyoxal Metabolism: 4, 3
- Galactose metabolism: 4, 2
- Xylan Metabolism: 4, 2
- Vitamins and Cofactor Biosynthesis: 4, 2
- Anaplerotic Reactions: 4, 3
- NAD Metabolism: 4, 2
- Fatty Acid Degradation: 3, 2
- Pyrimidine metabolism: 3, 3
- Fatty acid activation: 3, 2
- Citric Acid Cycle: 3, 3
- TCA cycle: 3, 2
- Carbohydrates and related molecules: 2, 2
- Lipids: 2, 1
- Propanoate metabolism: 2, 2
- Starch and sucrose metabolism: 2, 4
- Fatty Acid Metabolism: 2, 0
- Folate biosynthesis: 2, 3
- Riboflavin metabolism: 2, 2
- Polyprenyl Metabolism: 2, 1
- Energy Metabolism: 2, 1
- Central Metabolism: 2, 4
- Glucan Metabolism: 2, 3
- Laminarine Metabolism: 2, 3
- Fructose and mannose metabolism: 2, 2
- Biomass and maintenance functions: 2, 3
- Gluconeogenesis: 2, 1
- Aromatic Compound degradation: 2, 1
- Glycine, serine, alanine, and threonine metabolism: 2, 1
- Ubiquinone and other terpenoid-quinone biosynthesis: 1, 1
- Nucleotides: 1, 1
- Coenzymes and prosthetic groups: 1, 1
- IMP Biosynthesis: 1, 1
- Glycerolipid metabolism: 1, 1
- Phenylalanine, tyrosine and tryptophan biosynthesis: 1, 2
- Cellulose Metabolism: 1, 0
- Alternate Carbon and Nitrogen source, Amines and Polyamines Metabolism: 1, 1
- Lysine biosynthesis: 1, 1
- Phosphate and sulfur: 1, 0
- Membrane bioenergetics: 1, 1
- Respiratory chain: 1, 2
- Glycine, serine and threonine metabolism: 1, 4
- One carbon pool by folate: 1, 2
- Glyoxylate Metabolism: 1, 1
- Nitrite metabolism: 1, 1
- Butanoate metabolism: 1, 1
- Amino acids and related molecules: 1, 1
- Terpenoid backbone biosynthesis: 1, 1
- Inositol phosphate metabolism: 1, 1
- Nicotinate and nicotinamide metabolism: 1, 1
- Purine metabolism: 1, 1
- Nitrate Reduction Pathway: 1, 0
- Starch metabolism: 1, 1
- Vitamin B6 metabolism: 1, 0
- Pyridoxine Metabolism: 1, 0
- Secondary transporters: 1, 0
- Alanine, aspartate and glutamate metabolism: 1, 0
- Oxidoreduction of electron transfer metabolites: 1, 0
- Lipopolysaccharide biosynthesis: 1, 1
- Cofactor and Prosthetic Group Metabolism: 1, 5
- Sulfur metabolism: 1, 0

Biomass reaction Biomass reaction: 0.000215957 10-Formyltetrahydrofolate + 0.497466 L-Alanine + 0.000215957 S-Adenosyl-L-methionine + 0.286451 L-Arginine + 0.233442 L-Asparagine + 0.233442 L-Aspartate + 52.4155 ATP + 0.00504062 Calcium + 0.00504062 Chloride + 0.000557809 Coenzyme A + 9.68419e-05 Co2+ + 0.129292 CTP + 0.000686609 Cu2+ + 0.0886878 L-Cysteine + 0.0253397 DATP + 0.0261638 DCTP + 0.0261638 DGTP + 0.0253397 DTTP + 0.000215957 Flavin adenine dinucleotide oxidized + 0.00650293 Fe2+ + 0.00756142 Fe3+ + 0.254849 L-Glutamine + 0.254849 L-Glutamate + 0.59329 Glycine + 0.208303 GTP + 47.0666 H2O + 0.0917461 L-Histidine + 0.281354 L-Isoleucine + 0.189029 Potassium + 0.436303 L-Leucine + 0.332324 L-Lysine + 0.148832 L-Methionine + 0.00840103 Magnesium + 0.000215957 5,10-Methylenetetrahydrofolate + 0.000669178 Mn2+ + 9.68419e-05 Menaquinol 8 + 0.00177318 Nicotinamide adenine dinucleotide + 0.000432883 Nicotinamide adenine dinucleotide phosphate + 0.179414 L-Phenylalanine + 0.214074 L-Proline + 0.000215957 Pyridoxal 5'-phosphate + 0.000215957 Riboflavin + 0.208977 L-Serine + 0.004201 Sulfate + 0.000215957 5,6,7,8-Tetrahydrofolate + 0.000215957 Thiamine diphosphate + 0.245675 L-Threonine + 0.0550478 L-Tryptophan + 0.133541 L-Tyrosine + 0.0968419 Undecaprenyl-diphospho-N-acetylmuramoyl-(N-acetylglucosamine)-L-ala-D-glu-meso-2,6-diaminopimeloyl-D-ala-D-ala + 0.139553 UTP + 0.409798 L-Valine + 0.000330231 Zinc => 52.2462 ADP + 52.2462 H+ + 52.242 Phosphate + 0.749462 Diphosphate